Unassigned in Bacillus cereus MSX D12
Subsystem of AGORA2 Bacillus cereus MSX D12, a genome-scale metabolic model of Bacillus cereus MSX D12, version 2.01. It holds 5 reactions and 8 genes.

reaction | equation | compartment | EC | gene rule | PMID
Propanoate:CoA ligase (AMP-forming) irreversible | ATP + H+ + Propionate → Propinol adenylate + Diphosphate | cytosol | - | II9_RS04605 | -
Propinol Adenylate:Coa Ligase (AMP-Forming) Ec:6.2.1.17 Ec:6.2.1.1 | Propinol adenylate + CoA ⇌ AMP + H+ + Propanoyl-CoA | cytosol | 6.2.1.17 | II9_RS04605 | -
ATP:(R)-Glycerate 3-Phosphotransferase Ec:2.7.1.31 | ATP + D-glycerate → 3-Phospho-D-glycerate + ADP + H+ | cytosol | 2.7.1.31 | II9_RS16490 or WP_000869604.1 or II9_RS16870 or II9_RS26815 or II9_RS26045 or II9_RS20565 | -
Isocitrate:NADP+ Oxidoreductase (Decarboxylating) Ec:1.1.1.42 | Isocitrate + NADP+ ⇌ oxalatosuccinate(3-) + H+ + NADPH | cytosol | 1.1.1.42 | II9_RS05000 | -
Oxalosuccinate:NADP+ Oxidoreductase (Decarboxylating) Ec:1.1.1.42 | oxalatosuccinate(3-) + H+ → 2-Oxoglutarate + CO2 | cytosol | 1.1.1.42 | II9_RS05000 | -